UDP-glucuronosyltransferase 1-1 (gene UGT1A1, UniProt P22309, HMDBP00483, locus 2q37); also called Bilirubin-specific UDPGT isozyme 1, UDP-glucuronosyltransferase 1-A, UDP-glucuronosyltransferase 1A1, UDPGT 1-1, UGT-1A, UGT1*1, UGT1-01, UGT1.1, UGT1A, hUG-BR1 (part 25 of 26)

Organism: Homo sapiens

Reactions
5,6,7-trihydroxy-2-(2,3,4-trihydroxyphenyl)-3,4-dihydro-2H-1-benzopyran-4-one = 6-{[5,6-dihydroxy-4-oxo-2-(2,3,4-trihydroxyphenyl)-3,4-dihydro-2H-1-benzopyran-7-yl]oxy}-3,4,5-trihydroxyoxane-2-carboxylic acid (predicted data)
(2E)-1-(2,3,4,6-tetrahydroxyphenyl)-3-(2,3,4-trihydroxyphenyl)prop-2-en-1-one = 6-{2,3-dihydroxy-6-[3-oxo-3-(2,3,4,6-tetrahydroxyphenyl)prop-1-en-1-yl]phenoxy}-3,4,5-trihydroxyoxane-2-carboxylic acid (predicted data)
(2E)-1-(2,3,4,6-tetrahydroxyphenyl)-3-(2,3,4-trihydroxyphenyl)prop-2-en-1-one = 6-{2,3-dihydroxy-4-[(1E)-3-oxo-3-(2,3,4,6-tetrahydroxyphenyl)prop-1-en-1-yl]phenoxy}-3,4,5-trihydroxyoxane-2-carboxylic acid (predicted data)
(2E)-1-(2,3,4,6-tetrahydroxyphenyl)-3-(2,3,4-trihydroxyphenyl)prop-2-en-1-one = 6-{2,6-dihydroxy-3-[3-oxo-3-(2,3,4,6-tetrahydroxyphenyl)prop-1-en-1-yl]phenoxy}-3,4,5-trihydroxyoxane-2-carboxylic acid (predicted data)
(2E)-1-(2,3,4,6-tetrahydroxyphenyl)-3-(2,3,4-trihydroxyphenyl)prop-2-en-1-one = 3,4,5-trihydroxy-6-{3,4,5-trihydroxy-2-[3-(2,3,4-trihydroxyphenyl)prop-2-enoyl]phenoxy}oxane-2-carboxylic acid (predicted data)
(2E)-1-(2,3,4,6-tetrahydroxyphenyl)-3-(2,3,4-trihydroxyphenyl)prop-2-en-1-one = 3,4,5-trihydroxy-6-{2,3,5-trihydroxy-6-[3-(2,3,4-trihydroxyphenyl)prop-2-enoyl]phenoxy}oxane-2-carboxylic acid (predicted data)
(2E)-1-(2,3,4,6-tetrahydroxyphenyl)-3-(2,3,4-trihydroxyphenyl)prop-2-en-1-one = 3,4,5-trihydroxy-6-{2,4,6-trihydroxy-3-[3-(2,3,4-trihydroxyphenyl)prop-2-enoyl]phenoxy}oxane-2-carboxylic acid (predicted data)
(2E)-1-(2,3,4,6-tetrahydroxyphenyl)-3-(2,3,4-trihydroxyphenyl)prop-2-en-1-one = 3,4,5-trihydroxy-6-{2,3,5-trihydroxy-4-[(2E)-3-(2,3,4-trihydroxyphenyl)prop-2-enoyl]phenoxy}oxane-2-carboxylic acid (predicted data)
5,6,7-trihydroxy-2-(2,4,5-trihydroxyphenyl)-4H-chromen-4-one = 6-[4,5-dihydroxy-2-(5,6,7-trihydroxy-4-oxo-4H-chromen-2-yl)phenoxy]-3,4,5-trihydroxyoxane-2-carboxylic acid (predicted data)
5,6,7-trihydroxy-2-(2,4,5-trihydroxyphenyl)-4H-chromen-4-one = 6-[2,5-dihydroxy-4-(5,6,7-trihydroxy-4-oxo-4H-chromen-2-yl)phenoxy]-3,4,5-trihydroxyoxane-2-carboxylic acid (predicted data)
5,6,7-trihydroxy-2-(2,4,5-trihydroxyphenyl)-4H-chromen-4-one = 6-[2,4-dihydroxy-5-(5,6,7-trihydroxy-4-oxo-4H-chromen-2-yl)phenoxy]-3,4,5-trihydroxyoxane-2-carboxylic acid (predicted data)
5,6,7-trihydroxy-2-(2,4,5-trihydroxyphenyl)-4H-chromen-4-one = 6-{[6,7-dihydroxy-4-oxo-2-(2,4,5-trihydroxyphenyl)-4H-chromen-5-yl]oxy}-3,4,5-trihydroxyoxane-2-carboxylic acid (predicted data)
5,6,7-trihydroxy-2-(2,4,5-trihydroxyphenyl)-4H-chromen-4-one = 6-{[5,7-dihydroxy-4-oxo-2-(2,4,5-trihydroxyphenyl)-4H-chromen-6-yl]oxy}-3,4,5-trihydroxyoxane-2-carboxylic acid (predicted data)
5,6,7-trihydroxy-2-(2,4,5-trihydroxyphenyl)-4H-chromen-4-one = 6-{[5,6-dihydroxy-4-oxo-2-(2,4,5-trihydroxyphenyl)-4H-chromen-7-yl]oxy}-3,4,5-trihydroxyoxane-2-carboxylic acid (predicted data)
5,6,7-trihydroxy-2-(2,4,5-trihydroxyphenyl)-3,4-dihydro-2H-1-benzopyran-4-one = 6-[4,5-dihydroxy-2-(5,6,7-trihydroxy-4-oxo-3,4-dihydro-2H-1-benzopyran-2-yl)phenoxy]-3,4,5-trihydroxyoxane-2-carboxylic acid (predicted data)
5,6,7-trihydroxy-2-(2,4,5-trihydroxyphenyl)-3,4-dihydro-2H-1-benzopyran-4-one = 6-[2,5-dihydroxy-4-(5,6,7-trihydroxy-4-oxo-3,4-dihydro-2H-1-benzopyran-2-yl)phenoxy]-3,4,5-trihydroxyoxane-2-carboxylic acid (predicted data)
5,6,7-trihydroxy-2-(2,4,5-trihydroxyphenyl)-3,4-dihydro-2H-1-benzopyran-4-one = 6-[2,4-dihydroxy-5-(5,6,7-trihydroxy-4-oxo-3,4-dihydro-2H-1-benzopyran-2-yl)phenoxy]-3,4,5-trihydroxyoxane-2-carboxylic acid (predicted data)
5,6,7-trihydroxy-2-(2,4,5-trihydroxyphenyl)-3,4-dihydro-2H-1-benzopyran-4-one = 6-{[6,7-dihydroxy-4-oxo-2-(2,4,5-trihydroxyphenyl)-3,4-dihydro-2H-1-benzopyran-5-yl]oxy}-3,4,5-trihydroxyoxane-2-carboxylic acid (predicted data)
5,6,7-trihydroxy-2-(2,4,5-trihydroxyphenyl)-3,4-dihydro-2H-1-benzopyran-4-one = 6-{[5,7-dihydroxy-4-oxo-2-(2,4,5-trihydroxyphenyl)-3,4-dihydro-2H-1-benzopyran-6-yl]oxy}-3,4,5-trihydroxyoxane-2-carboxylic acid (predicted data)
5,6,7-trihydroxy-2-(2,4,5-trihydroxyphenyl)-3,4-dihydro-2H-1-benzopyran-4-one = 6-{[5,6-dihydroxy-4-oxo-2-(2,4,5-trihydroxyphenyl)-3,4-dihydro-2H-1-benzopyran-7-yl]oxy}-3,4,5-trihydroxyoxane-2-carboxylic acid (predicted data)
(2E)-1-(2,3,4,6-tetrahydroxyphenyl)-3-(2,4,5-trihydroxyphenyl)prop-2-en-1-one = 6-{4,5-dihydroxy-2-[(1E)-3-oxo-3-(2,3,4,6-tetrahydroxyphenyl)prop-1-en-1-yl]phenoxy}-3,4,5-trihydroxyoxane-2-carboxylic acid (predicted data)
(2E)-1-(2,3,4,6-tetrahydroxyphenyl)-3-(2,4,5-trihydroxyphenyl)prop-2-en-1-one = 6-{2,5-dihydroxy-4-[(1E)-3-oxo-3-(2,3,4,6-tetrahydroxyphenyl)prop-1-en-1-yl]phenoxy}-3,4,5-trihydroxyoxane-2-carboxylic acid (predicted data)
(2E)-1-(2,3,4,6-tetrahydroxyphenyl)-3-(2,4,5-trihydroxyphenyl)prop-2-en-1-one = 6-{2,4-dihydroxy-5-[3-oxo-3-(2,3,4,6-tetrahydroxyphenyl)prop-1-en-1-yl]phenoxy}-3,4,5-trihydroxyoxane-2-carboxylic acid (predicted data)
(2E)-1-(2,3,4,6-tetrahydroxyphenyl)-3-(2,4,5-trihydroxyphenyl)prop-2-en-1-one = 3,4,5-trihydroxy-6-{3,4,5-trihydroxy-2-[3-(2,4,5-trihydroxyphenyl)prop-2-enoyl]phenoxy}oxane-2-carboxylic acid (predicted data)
(2E)-1-(2,3,4,6-tetrahydroxyphenyl)-3-(2,4,5-trihydroxyphenyl)prop-2-en-1-one = 3,4,5-trihydroxy-6-{2,3,5-trihydroxy-6-[3-(2,4,5-trihydroxyphenyl)prop-2-enoyl]phenoxy}oxane-2-carboxylic acid (predicted data)
(2E)-1-(2,3,4,6-tetrahydroxyphenyl)-3-(2,4,5-trihydroxyphenyl)prop-2-en-1-one = 3,4,5-trihydroxy-6-{2,4,6-trihydroxy-3-[3-(2,4,5-trihydroxyphenyl)prop-2-enoyl]phenoxy}oxane-2-carboxylic acid (predicted data)
(2E)-1-(2,3,4,6-tetrahydroxyphenyl)-3-(2,4,5-trihydroxyphenyl)prop-2-en-1-one = 3,4,5-trihydroxy-6-{2,3,5-trihydroxy-4-[(2E)-3-(2,4,5-trihydroxyphenyl)prop-2-enoyl]phenoxy}oxane-2-carboxylic acid (predicted data)
2-(1,3-dihydroxy-4-oxocyclohex-2-en-1-yl)-5,6-dihydroxy-7-methoxy-4H-chromen-4-one = 6-{[2-(1,3-dihydroxy-4-oxocyclohex-2-en-1-yl)-6-hydroxy-7-methoxy-4-oxo-4H-chromen-5-yl]oxy}-3,4,5-trihydroxyoxane-2-carboxylic acid (predicted data)
2-(1,3-dihydroxy-4-oxocyclohex-2-en-1-yl)-5,6-dihydroxy-7-methoxy-4H-chromen-4-one = 6-{[2-(1,3-dihydroxy-4-oxocyclohex-2-en-1-yl)-5-hydroxy-7-methoxy-4-oxo-4H-chromen-6-yl]oxy}-3,4,5-trihydroxyoxane-2-carboxylic acid (predicted data)
2-(1,5-dihydroxy-4-oxocyclohex-2-en-1-yl)-5,6-dihydroxy-7-methoxy-4H-chromen-4-one = 6-{[2-(1,5-dihydroxy-4-oxocyclohex-2-en-1-yl)-6-hydroxy-7-methoxy-4-oxo-4H-chromen-5-yl]oxy}-3,4,5-trihydroxyoxane-2-carboxylic acid (predicted data)
2-(1,5-dihydroxy-4-oxocyclohex-2-en-1-yl)-5,6-dihydroxy-7-methoxy-4H-chromen-4-one = 6-{[2-(1,5-dihydroxy-4-oxocyclohex-2-en-1-yl)-5-hydroxy-7-methoxy-4-oxo-4H-chromen-6-yl]oxy}-3,4,5-trihydroxyoxane-2-carboxylic acid (predicted data)
2-(1,3-dihydroxy-4-oxocyclohexyl)-5,6-dihydroxy-7-methoxy-4H-chromen-4-one = 6-{[2-(1,3-dihydroxy-4-oxocyclohexyl)-6-hydroxy-7-methoxy-4-oxo-4H-chromen-5-yl]oxy}-3,4,5-trihydroxyoxane-2-carboxylic acid (predicted data)
2-(1,3-dihydroxy-4-oxocyclohexyl)-5,6-dihydroxy-7-methoxy-4H-chromen-4-one = 6-{[2-(1,3-dihydroxy-4-oxocyclohexyl)-5-hydroxy-7-methoxy-4-oxo-4H-chromen-6-yl]oxy}-3,4,5-trihydroxyoxane-2-carboxylic acid (predicted data)
Petunin = 7-[(6-carboxy-3,4,5-trihydroxyoxan-2-yl)oxy]-2-(3,4-dihydroxy-5-methoxyphenyl)-3,5-bis({[3,4,5-trihydroxy-6-(hydroxymethyl)oxan-2-yl]oxy})-1λ⁴-chromen-1-ylium (predicted data)
Petunin = 2-{4-[(6-carboxy-3,4,5-trihydroxyoxan-2-yl)oxy]-3-hydroxy-5-methoxyphenyl}-7-hydroxy-3,5-bis({[3,4,5-trihydroxy-6-(hydroxymethyl)oxan-2-yl]oxy})-1λ⁴-chromen-1-ylium (predicted data)
Petunidin 3-galactoside = (6-carboxy-3,4,5-trihydroxyoxan-2-yl)[2-(3,4-dihydroxy-5-methoxyphenyl)-5-hydroxy-3-{[3,4,5-trihydroxy-6-(hydroxymethyl)oxan-2-yl]oxy}-7H-chromen-7-ylidene]oxidanium (predicted data)
Petunidin 3-galactoside = 2-{4-[(6-carboxy-3,4,5-trihydroxyoxan-2-yl)oxy]-3-hydroxy-5-methoxyphenyl}-5,7-dihydroxy-3-{[3,4,5-trihydroxy-6-(hydroxymethyl)oxan-2-yl]oxy}-1λ⁴-chromen-1-ylium (predicted data)
Pinocembrin = 3,4,5-trihydroxy-6-[(7-hydroxy-4-oxo-2-phenyl-3,4-dihydro-2H-1-benzopyran-5-yl)oxy]oxane-2-carboxylic acid (predicted data)
Pinocembrin = 3,4,5-trihydroxy-6-[(5-hydroxy-4-oxo-2-phenyl-3,4-dihydro-2H-1-benzopyran-7-yl)oxy]oxane-2-carboxylic acid (predicted data)
3-phenyl-1-(2,4,6-trihydroxyphenyl)propan-1-one = 6-[3,5-dihydroxy-2-(3-phenylpropanoyl)phenoxy]-3,4,5-trihydroxyoxane-2-carboxylic acid (predicted data)
3-phenyl-1-(2,4,6-trihydroxyphenyl)propan-1-one = 6-[3,5-dihydroxy-4-(3-phenylpropanoyl)phenoxy]-3,4,5-trihydroxyoxane-2-carboxylic acid (predicted data)
(2R,3S)-Piscidic acid = 2-({4-[(6-carboxy-3,4,5-trihydroxyoxan-2-yl)oxy]phenyl}methyl)-2,3-dihydroxybutanedioic acid (predicted data)
(2R,3S)-Piscidic acid = 6-({3-carboxy-2,3-dihydroxy-2-[(4-hydroxyphenyl)methyl]propanoyl}oxy)-3,4,5-trihydroxyoxane-2-carboxylic acid (predicted data)
(2R,3S)-Piscidic acid = 6-({3-carboxy-2,3-dihydroxy-3-[(4-hydroxyphenyl)methyl]propanoyl}oxy)-3,4,5-trihydroxyoxane-2-carboxylic acid (predicted data)
2-benzyl-2,3-dihydroxybutanedioic acid = 2-benzyl-2-[(6-carboxy-3,4,5-trihydroxyoxan-2-yl)oxy]-3-hydroxybutanedioic acid (predicted data)
2-benzyl-2,3-dihydroxybutanedioic acid = 2-benzyl-3-[(6-carboxy-3,4,5-trihydroxyoxan-2-yl)oxy]-2-hydroxybutanedioic acid (predicted data)
2-benzyl-2,3-dihydroxybutanedioic acid = 6-[(2-benzyl-3-carboxy-2,3-dihydroxypropanoyl)oxy]-3,4,5-trihydroxyoxane-2-carboxylic acid (predicted data)
2-benzyl-2,3-dihydroxybutanedioic acid = 6-[(3-benzyl-3-carboxy-2,3-dihydroxypropanoyl)oxy]-3,4,5-trihydroxyoxane-2-carboxylic acid (predicted data)
Porson = 3,4,5-trihydroxy-6-({12-hydroxy-3,4,17-trimethoxy-11-oxotricyclo[12.3.1.1²,⁶]nonadeca-1(17),2,4,6(19),14(18),15-hexaen-5-yl}oxy)oxane-2-carboxylic acid (predicted data)
3,5,7,8-tetrahydroxy-2-(4-methoxyphenyl)-4H-chromen-4-one = 3,4,5-trihydroxy-6-{[3,5,8-trihydroxy-2-(4-methoxyphenyl)-4-oxo-4H-chromen-7-yl]oxy}oxane-2-carboxylic acid (predicted data)
3,5,7,8-tetrahydroxy-2-(4-methoxyphenyl)-4H-chromen-4-one = 3,4,5-trihydroxy-6-{[3,7,8-trihydroxy-2-(4-methoxyphenyl)-4-oxo-4H-chromen-5-yl]oxy}oxane-2-carboxylic acid (predicted data)
3,5,7,8-tetrahydroxy-2-(4-methoxyphenyl)-4H-chromen-4-one = 3,4,5-trihydroxy-6-{[5,7,8-trihydroxy-2-(4-methoxyphenyl)-4-oxo-4H-chromen-3-yl]oxy}oxane-2-carboxylic acid (predicted data)
3,5,7-trihydroxy-2-(4-hydroxyphenyl)-8-methoxy-4H-chromen-4-one = 6-{[3,5-dihydroxy-2-(4-hydroxyphenyl)-8-methoxy-4-oxo-4H-chromen-7-yl]oxy}-3,4,5-trihydroxyoxane-2-carboxylic acid (predicted data)
3,5,7-trihydroxy-2-(4-hydroxyphenyl)-8-methoxy-4H-chromen-4-one = 6-{[3,7-dihydroxy-2-(4-hydroxyphenyl)-8-methoxy-4-oxo-4H-chromen-5-yl]oxy}-3,4,5-trihydroxyoxane-2-carboxylic acid (predicted data)
3,5,7-trihydroxy-2-(4-hydroxyphenyl)-8-methoxy-4H-chromen-4-one = 6-{[5,7-dihydroxy-2-(4-hydroxyphenyl)-8-methoxy-4-oxo-4H-chromen-3-yl]oxy}-3,4,5-trihydroxyoxane-2-carboxylic acid (predicted data)
3,5,7-trihydroxy-2-(4-hydroxyphenyl)-8-methoxy-4H-chromen-4-one = 3,4,5-trihydroxy-6-[4-(3,5,7-trihydroxy-8-methoxy-4-oxo-4H-chromen-2-yl)phenoxy]oxane-2-carboxylic acid (predicted data)
3,5,7-trihydroxy-2-(1-hydroxy-4-oxocyclohexa-2,5-dien-1-yl)-8-methoxy-4H-chromen-4-one = 6-{[3,5-dihydroxy-2-(1-hydroxy-4-oxocyclohexa-2,5-dien-1-yl)-8-methoxy-4-oxo-4H-chromen-7-yl]oxy}-3,4,5-trihydroxyoxane-2-carboxylic acid (predicted data)
3,5,7-trihydroxy-2-(1-hydroxy-4-oxocyclohexa-2,5-dien-1-yl)-8-methoxy-4H-chromen-4-one = 6-{[3,7-dihydroxy-2-(1-hydroxy-4-oxocyclohexa-2,5-dien-1-yl)-8-methoxy-4-oxo-4H-chromen-5-yl]oxy}-3,4,5-trihydroxyoxane-2-carboxylic acid (predicted data)
3,5,7-trihydroxy-2-(1-hydroxy-4-oxocyclohexa-2,5-dien-1-yl)-8-methoxy-4H-chromen-4-one = 6-{[5,7-dihydroxy-2-(1-hydroxy-4-oxocyclohexa-2,5-dien-1-yl)-8-methoxy-4-oxo-4H-chromen-3-yl]oxy}-3,4,5-trihydroxyoxane-2-carboxylic acid (predicted data)
3-(4-methoxyphenyl)-1-(2,4,6-trihydroxy-3-methoxyphenyl)propane-1,2-dione = 6-{3,5-dihydroxy-2-methoxy-6-[3-(4-methoxyphenyl)-2-oxopropanoyl]phenoxy}-3,4,5-trihydroxyoxane-2-carboxylic acid (predicted data)
3-(4-methoxyphenyl)-1-(2,4,6-trihydroxy-3-methoxyphenyl)propane-1,2-dione = 6-{3,5-dihydroxy-2-methoxy-4-[3-(4-methoxyphenyl)-2-oxopropanoyl]phenoxy}-3,4,5-trihydroxyoxane-2-carboxylic acid (predicted data)
3-(4-methoxyphenyl)-1-(2,4,6-trihydroxy-3-methoxyphenyl)propane-1,2-dione = 6-{3,5-dihydroxy-4-methoxy-2-[3-(4-methoxyphenyl)-2-oxopropanoyl]phenoxy}-3,4,5-trihydroxyoxane-2-carboxylic acid (predicted data)
3-(4-methoxyphenyl)-2-oxopropanoic acid = 3,4,5-trihydroxy-6-{[3-(4-methoxyphenyl)-2-oxopropanoyl]oxy}oxane-2-carboxylic acid (predicted data)
2-methoxybenzene-1,3,5-triol = 6-(3,5-dihydroxy-2-methoxyphenoxy)-3,4,5-trihydroxyoxane-2-carboxylic acid (predicted data)
2-methoxybenzene-1,3,5-triol = 6-(3,5-dihydroxy-4-methoxyphenoxy)-3,4,5-trihydroxyoxane-2-carboxylic acid (predicted data)
3-(4-methoxyphenyl)-1-(2,3,4,6-tetrahydroxy-5-methoxyphenyl)propane-1,2-dione = 3,4,5-trihydroxy-6-{2,4,6-trihydroxy-3-methoxy-5-[3-(4-methoxyphenyl)-2-oxopropanoyl]phenoxy}oxane-2-carboxylic acid (predicted data)
3-(4-methoxyphenyl)-1-(2,3,4,6-tetrahydroxy-5-methoxyphenyl)propane-1,2-dione = 3,4,5-trihydroxy-6-{3,4,5-trihydroxy-2-methoxy-6-[3-(4-methoxyphenyl)-2-oxopropanoyl]phenoxy}oxane-2-carboxylic acid (predicted data)
3-(4-methoxyphenyl)-1-(2,3,4,6-tetrahydroxy-5-methoxyphenyl)propane-1,2-dione = 3,4,5-trihydroxy-6-{2,3,5-trihydroxy-6-methoxy-4-[3-(4-methoxyphenyl)-2-oxopropanoyl]phenoxy}oxane-2-carboxylic acid (predicted data)
3-(4-methoxyphenyl)-1-(2,3,4,6-tetrahydroxy-5-methoxyphenyl)propane-1,2-dione = 3,4,5-trihydroxy-6-{2,3,5-trihydroxy-4-methoxy-6-[3-(4-methoxyphenyl)-2-oxopropanoyl]phenoxy}oxane-2-carboxylic acid (predicted data)
4-methoxybenzene-1,2,3,5-tetrol = 3,4,5-trihydroxy-6-(2,4,6-trihydroxy-3-methoxyphenoxy)oxane-2-carboxylic acid (predicted data)
4-methoxybenzene-1,2,3,5-tetrol = 3,4,5-trihydroxy-6-(3,4,5-trihydroxy-2-methoxyphenoxy)oxane-2-carboxylic acid (predicted data)
4-methoxybenzene-1,2,3,5-tetrol = 3,4,5-trihydroxy-6-(2,3,5-trihydroxy-6-methoxyphenoxy)oxane-2-carboxylic acid (predicted data)
4-methoxybenzene-1,2,3,5-tetrol = 3,4,5-trihydroxy-6-(2,3,5-trihydroxy-4-methoxyphenoxy)oxane-2-carboxylic acid (predicted data)
3,5,7,8-tetrahydroxy-2-(4-methoxyphenyl)-3,4-dihydro-2H-1-benzopyran-4-one = 3,4,5-trihydroxy-6-{[3,5,7-trihydroxy-2-(4-methoxyphenyl)-4-oxo-3,4-dihydro-2H-1-benzopyran-8-yl]oxy}oxane-2-carboxylic acid (predicted data)
3,5,7,8-tetrahydroxy-2-(4-methoxyphenyl)-3,4-dihydro-2H-1-benzopyran-4-one = 3,4,5-trihydroxy-6-{[3,5,8-trihydroxy-2-(4-methoxyphenyl)-4-oxo-3,4-dihydro-2H-1-benzopyran-7-yl]oxy}oxane-2-carboxylic acid (predicted data)
3,5,7,8-tetrahydroxy-2-(4-methoxyphenyl)-3,4-dihydro-2H-1-benzopyran-4-one = 3,4,5-trihydroxy-6-{[3,7,8-trihydroxy-2-(4-methoxyphenyl)-4-oxo-3,4-dihydro-2H-1-benzopyran-5-yl]oxy}oxane-2-carboxylic acid (predicted data)
3-(4-methoxyphenyl)-1-(2,3,4,6-tetrahydroxyphenyl)propane-1,2-dione = 3,4,5-trihydroxy-6-{2,3,5-trihydroxy-6-[3-(4-methoxyphenyl)-2-oxopropanoyl]phenoxy}oxane-2-carboxylic acid (predicted data)
3-(4-methoxyphenyl)-1-(2,3,4,6-tetrahydroxyphenyl)propane-1,2-dione = 3,4,5-trihydroxy-6-{2,4,6-trihydroxy-3-[3-(4-methoxyphenyl)-2-oxopropanoyl]phenoxy}oxane-2-carboxylic acid (predicted data)
3-(4-methoxyphenyl)-1-(2,3,4,6-tetrahydroxyphenyl)propane-1,2-dione = 3,4,5-trihydroxy-6-{2,3,5-trihydroxy-4-[3-(4-methoxyphenyl)-2-oxopropanoyl]phenoxy}oxane-2-carboxylic acid (predicted data)
3-(4-methoxyphenyl)-1-(2,3,4,6-tetrahydroxyphenyl)propane-1,2-dione = 3,4,5-trihydroxy-6-{3,4,5-trihydroxy-2-[3-(4-methoxyphenyl)-2-oxopropanoyl]phenoxy}oxane-2-carboxylic acid (predicted data)
3,5,7-trihydroxy-2-(4-hydroxyphenyl)-8-methoxy-3,4-dihydro-2H-1-benzopyran-4-one = 6-{[3,5-dihydroxy-2-(4-hydroxyphenyl)-8-methoxy-4-oxo-3,4-dihydro-2H-1-benzopyran-7-yl]oxy}-3,4,5-trihydroxyoxane-2-carboxylic acid (predicted data)
3,5,7-trihydroxy-2-(4-hydroxyphenyl)-8-methoxy-3,4-dihydro-2H-1-benzopyran-4-one = 6-{[3,7-dihydroxy-2-(4-hydroxyphenyl)-8-methoxy-4-oxo-3,4-dihydro-2H-1-benzopyran-5-yl]oxy}-3,4,5-trihydroxyoxane-2-carboxylic acid (predicted data)
3,5,7-trihydroxy-2-(4-hydroxyphenyl)-8-methoxy-3,4-dihydro-2H-1-benzopyran-4-one = 3,4,5-trihydroxy-6-[4-(3,5,7-trihydroxy-8-methoxy-4-oxo-3,4-dihydro-2H-1-benzopyran-2-yl)phenoxy]oxane-2-carboxylic acid (predicted data)
3,5,7-trihydroxy-8-methoxy-2-phenyl-4H-chromen-4-one = 6-[(3,5-dihydroxy-8-methoxy-4-oxo-2-phenyl-4H-chromen-7-yl)oxy]-3,4,5-trihydroxyoxane-2-carboxylic acid (predicted data)
3,5,7-trihydroxy-8-methoxy-2-phenyl-4H-chromen-4-one = 6-[(3,7-dihydroxy-8-methoxy-4-oxo-2-phenyl-4H-chromen-5-yl)oxy]-3,4,5-trihydroxyoxane-2-carboxylic acid (predicted data)
3,5,7-trihydroxy-8-methoxy-2-phenyl-4H-chromen-4-one = 6-[(5,7-dihydroxy-8-methoxy-4-oxo-2-phenyl-4H-chromen-3-yl)oxy]-3,4,5-trihydroxyoxane-2-carboxylic acid (predicted data)
3-(4-hydroxyphenyl)-1-(2,4,6-trihydroxy-3-methoxyphenyl)propane-1,2-dione = 6-{3,5-dihydroxy-2-[3-(4-hydroxyphenyl)-2-oxopropanoyl]-6-methoxyphenoxy}-3,4,5-trihydroxyoxane-2-carboxylic acid (predicted data)
3-(4-hydroxyphenyl)-1-(2,4,6-trihydroxy-3-methoxyphenyl)propane-1,2-dione = 6-{3,5-dihydroxy-4-[3-(4-hydroxyphenyl)-2-oxopropanoyl]-2-methoxyphenoxy}-3,4,5-trihydroxyoxane-2-carboxylic acid (predicted data)
3-(4-hydroxyphenyl)-1-(2,4,6-trihydroxy-3-methoxyphenyl)propane-1,2-dione = 6-{3,5-dihydroxy-2-[3-(4-hydroxyphenyl)-2-oxopropanoyl]-4-methoxyphenoxy}-3,4,5-trihydroxyoxane-2-carboxylic acid (predicted data)
3-(4-hydroxyphenyl)-1-(2,4,6-trihydroxy-3-methoxyphenyl)propane-1,2-dione = 6-{4-[2,3-dioxo-3-(2,4,6-trihydroxy-3-methoxyphenyl)propyl]phenoxy}-3,4,5-trihydroxyoxane-2-carboxylic acid (predicted data)
3,5,7-trihydroxy-8-methoxy-2-phenyl-3,4-dihydro-2H-1-benzopyran-4-one = 6-[(3,5-dihydroxy-8-methoxy-4-oxo-2-phenyl-3,4-dihydro-2H-1-benzopyran-7-yl)oxy]-3,4,5-trihydroxyoxane-2-carboxylic acid (predicted data)
3,5,7-trihydroxy-8-methoxy-2-phenyl-3,4-dihydro-2H-1-benzopyran-4-one = 6-[(3,7-dihydroxy-8-methoxy-4-oxo-2-phenyl-3,4-dihydro-2H-1-benzopyran-5-yl)oxy]-3,4,5-trihydroxyoxane-2-carboxylic acid (predicted data)
4-Hydroxyphenylpyruvic acid = 6-[4-(2-carboxy-2-oxoethyl)phenoxy]-3,4,5-trihydroxyoxane-2-carboxylic acid (predicted data)
4-Hydroxyphenylpyruvic acid = 3,4,5-trihydroxy-6-{[3-(4-hydroxyphenyl)-2-oxopropanoyl]oxy}oxane-2-carboxylic acid (predicted data)
3-phenyl-1-(2,4,6-trihydroxy-3-methoxyphenyl)propane-1,2-dione = 6-[3,5-dihydroxy-2-methoxy-6-(2-oxo-3-phenylpropanoyl)phenoxy]-3,4,5-trihydroxyoxane-2-carboxylic acid (predicted data)
3-phenyl-1-(2,4,6-trihydroxy-3-methoxyphenyl)propane-1,2-dione = 6-[3,5-dihydroxy-2-methoxy-4-(2-oxo-3-phenylpropanoyl)phenoxy]-3,4,5-trihydroxyoxane-2-carboxylic acid (predicted data)
3-phenyl-1-(2,4,6-trihydroxy-3-methoxyphenyl)propane-1,2-dione = 6-[3,5-dihydroxy-4-methoxy-2-(2-oxo-3-phenylpropanoyl)phenoxy]-3,4,5-trihydroxyoxane-2-carboxylic acid (predicted data)
3,5,7-trihydroxy-2-(1-hydroxy-4-oxocyclohex-2-en-1-yl)-8-methoxy-4H-chromen-4-one = 6-{[3,5-dihydroxy-2-(1-hydroxy-4-oxocyclohex-2-en-1-yl)-8-methoxy-4-oxo-4H-chromen-7-yl]oxy}-3,4,5-trihydroxyoxane-2-carboxylic acid (predicted data)
3,5,7-trihydroxy-2-(1-hydroxy-4-oxocyclohex-2-en-1-yl)-8-methoxy-4H-chromen-4-one = 6-{[3,7-dihydroxy-2-(1-hydroxy-4-oxocyclohex-2-en-1-yl)-8-methoxy-4-oxo-4H-chromen-5-yl]oxy}-3,4,5-trihydroxyoxane-2-carboxylic acid (predicted data)
3,5,7-trihydroxy-2-(1-hydroxy-4-oxocyclohex-2-en-1-yl)-8-methoxy-4H-chromen-4-one = 6-{[5,7-dihydroxy-2-(1-hydroxy-4-oxocyclohex-2-en-1-yl)-8-methoxy-4-oxo-4H-chromen-3-yl]oxy}-3,4,5-trihydroxyoxane-2-carboxylic acid (predicted data)
3,5,7-trihydroxy-2-(1-hydroxy-4-oxocyclohexyl)-8-methoxy-4H-chromen-4-one = 6-{[3,5-dihydroxy-2-(1-hydroxy-4-oxocyclohexyl)-8-methoxy-4-oxo-4H-chromen-7-yl]oxy}-3,4,5-trihydroxyoxane-2-carboxylic acid (predicted data)
3,5,7-trihydroxy-2-(1-hydroxy-4-oxocyclohexyl)-8-methoxy-4H-chromen-4-one = 6-{[3,7-dihydroxy-2-(1-hydroxy-4-oxocyclohexyl)-8-methoxy-4-oxo-4H-chromen-5-yl]oxy}-3,4,5-trihydroxyoxane-2-carboxylic acid (predicted data)
3,5,7-trihydroxy-2-(1-hydroxy-4-oxocyclohexyl)-8-methoxy-4H-chromen-4-one = 6-{[5,7-dihydroxy-2-(1-hydroxy-4-oxocyclohexyl)-8-methoxy-4-oxo-4H-chromen-3-yl]oxy}-3,4,5-trihydroxyoxane-2-carboxylic acid (predicted data)
Mammea E/BB = 6-({4-[1-(acetyloxy)propyl]-7-hydroxy-6-(3-methylbut-2-en-1-yl)-8-(2-methylbutanoyl)-2-oxo-2H-chromen-5-yl}oxy)-3,4,5-trihydroxyoxane-2-carboxylic acid (predicted data)
Mammea E/BB = 6-({4-[1-(acetyloxy)propyl]-5-hydroxy-6-(3-methylbut-2-en-1-yl)-8-(2-methylbutanoyl)-2-oxo-2H-chromen-7-yl}oxy)-3,4,5-trihydroxyoxane-2-carboxylic acid (predicted data)
Mammea E/BA = 6-({4-[1-(acetyloxy)propyl]-5-hydroxy-6-(3-methylbut-2-en-1-yl)-8-(3-methylbutanoyl)-2-oxo-2H-chromen-7-yl}oxy)-3,4,5-trihydroxyoxane-2-carboxylic acid (predicted data)
Mammea E/BA = 6-({4-[1-(acetyloxy)propyl]-7-hydroxy-6-(3-methylbut-2-en-1-yl)-8-(3-methylbutanoyl)-2-oxo-2H-chromen-5-yl}oxy)-3,4,5-trihydroxyoxane-2-carboxylic acid (predicted data)
6-hydroxy-7-methoxy-2H-chromen-2-one = 3,4,5-trihydroxy-6-[(7-methoxy-2-oxo-2H-chromen-6-yl)oxy]oxane-2-carboxylic acid (predicted data)
Scopoletin = 3,4,5-trihydroxy-6-[(6-methoxy-2-oxo-2H-chromen-7-yl)oxy]oxane-2-carboxylic acid (predicted data)
8-hydroxy-6,7-dimethoxy-2H-chromen-2-one = 6-[(6,7-dimethoxy-2-oxo-2H-chromen-8-yl)oxy]-3,4,5-trihydroxyoxane-2-carboxylic acid (predicted data)
5-hydroxy-6,7-dimethoxy-2H-chromen-2-one = 6-[(6,7-dimethoxy-2-oxo-2H-chromen-5-yl)oxy]-3,4,5-trihydroxyoxane-2-carboxylic acid (predicted data)
Aesculetin = 3,4,5-trihydroxy-6-[(7-hydroxy-2-oxo-2H-chromen-6-yl)oxy]oxane-2-carboxylic acid (predicted data)
Aesculetin = 3,4,5-trihydroxy-6-[(6-hydroxy-2-oxo-2H-chromen-7-yl)oxy]oxane-2-carboxylic acid (predicted data)
6,7,8-trihydroxy-2H-chromen-2-one = 6-[(6,7-dihydroxy-2-oxo-2H-chromen-8-yl)oxy]-3,4,5-trihydroxyoxane-2-carboxylic acid (predicted data)
6,7,8-trihydroxy-2H-chromen-2-one = 6-[(7,8-dihydroxy-2-oxo-2H-chromen-6-yl)oxy]-3,4,5-trihydroxyoxane-2-carboxylic acid (predicted data)
6,7,8-trihydroxy-2H-chromen-2-one = 6-[(6,8-dihydroxy-2-oxo-2H-chromen-7-yl)oxy]-3,4,5-trihydroxyoxane-2-carboxylic acid (predicted data)
5,6,7-trihydroxy-2H-chromen-2-one = 6-[(6,7-dihydroxy-2-oxo-2H-chromen-5-yl)oxy]-3,4,5-trihydroxyoxane-2-carboxylic acid (predicted data)
5,6,7-trihydroxy-2H-chromen-2-one = 6-[(5,7-dihydroxy-2-oxo-2H-chromen-6-yl)oxy]-3,4,5-trihydroxyoxane-2-carboxylic acid (predicted data)
5,6,7-trihydroxy-2H-chromen-2-one = 6-[(5,6-dihydroxy-2-oxo-2H-chromen-7-yl)oxy]-3,4,5-trihydroxyoxane-2-carboxylic acid (predicted data)
Aesculin = 3,4,5-trihydroxy-6-[(2-oxo-6-{[3,4,5-trihydroxy-6-(hydroxymethyl)oxan-2-yl]oxy}-2H-chromen-7-yl)oxy]oxane-2-carboxylic acid (predicted data)
Cichoriin = 3,4,5-trihydroxy-6-[(2-oxo-7-{[3,4,5-trihydroxy-6-(hydroxymethyl)oxan-2-yl]oxy}-2H-chromen-6-yl)oxy]oxane-2-carboxylic acid (predicted data)
Afzelechin = 6-{[3,5-dihydroxy-2-(4-hydroxyphenyl)-3,4-dihydro-2H-1-benzopyran-7-yl]oxy}-3,4,5-trihydroxyoxane-2-carboxylic acid (predicted data)
5-(4'-Hydroxyphenyl)-gamma-valerolactone = 3,4,5-trihydroxy-6-{4-[(5-oxooxolan-2-yl)methyl]phenoxy}oxane-2-carboxylic acid (predicted data)
2-[2-hydroxy-3-(4-hydroxyphenyl)propyl]benzene-1,3,5-triol = 6-{3,5-dihydroxy-2-[2-hydroxy-3-(4-hydroxyphenyl)propyl]phenoxy}-3,4,5-trihydroxyoxane-2-carboxylic acid (predicted data)
2-[2-hydroxy-3-(4-hydroxyphenyl)propyl]benzene-1,3,5-triol = 6-{3,5-dihydroxy-4-[2-hydroxy-3-(4-hydroxyphenyl)propyl]phenoxy}-3,4,5-trihydroxyoxane-2-carboxylic acid (predicted data)
2-[2-hydroxy-3-(4-hydroxyphenyl)propyl]benzene-1,3,5-triol = 3,4,5-trihydroxy-6-{4-[2-hydroxy-3-(2,4,6-trihydroxyphenyl)propyl]phenoxy}oxane-2-carboxylic acid (predicted data)
2-phenyl-3,4-dihydro-2H-1-benzopyran-3,5,7-triol = 6-[(3,5-dihydroxy-2-phenyl-3,4-dihydro-2H-1-benzopyran-7-yl)oxy]-3,4,5-trihydroxyoxane-2-carboxylic acid (predicted data)
4-hydroxy-5-(4-hydroxyphenyl)pentanoic acid = 6-[4-(4-carboxy-2-hydroxybutyl)phenoxy]-3,4,5-trihydroxyoxane-2-carboxylic acid (predicted data)
4-hydroxy-5-(4-hydroxyphenyl)pentanoic acid = 3,4,5-trihydroxy-6-{[4-hydroxy-5-(4-hydroxyphenyl)pentanoyl]oxy}oxane-2-carboxylic acid (predicted data)
2-(2-hydroxy-3-phenylpropyl)benzene-1,3,5-triol = 6-[3,5-dihydroxy-2-(2-hydroxy-3-phenylpropyl)phenoxy]-3,4,5-trihydroxyoxane-2-carboxylic acid (predicted data)
2-(2-hydroxy-3-phenylpropyl)benzene-1,3,5-triol = 6-[3,5-dihydroxy-4-(2-hydroxy-3-phenylpropyl)phenoxy]-3,4,5-trihydroxyoxane-2-carboxylic acid (predicted data)
4-Hydroxy-5-phenylpentanoic acid = 6-[(4-carboxy-1-phenylbutan-2-yl)oxy]-3,4,5-trihydroxyoxane-2-carboxylic acid (predicted data)
4-Hydroxy-5-phenylpentanoic acid = 3,4,5-trihydroxy-6-[(4-hydroxy-5-phenylpentanoyl)oxy]oxane-2-carboxylic acid (predicted data)
Hydroxyphenyllactic acid = 6-[4-(2-carboxy-2-hydroxyethyl)phenoxy]-3,4,5-trihydroxyoxane-2-carboxylic acid (predicted data)
Hydroxyphenyllactic acid = 3,4,5-trihydroxy-6-{[2-hydroxy-3-(4-hydroxyphenyl)propanoyl]oxy}oxane-2-carboxylic acid (predicted data)
5-(4-hydroxyphenyl)pentanoic acid = 6-[4-(4-carboxybutyl)phenoxy]-3,4,5-trihydroxyoxane-2-carboxylic acid (predicted data)
5-(4-hydroxyphenyl)pentanoic acid = 3,4,5-trihydroxy-6-{[5-(4-hydroxyphenyl)pentanoyl]oxy}oxane-2-carboxylic acid (predicted data)
Alternariol = 6-({3,7-dihydroxy-1-methyl-6-oxo-6H-benzo[c]chromen-9-yl}oxy)-3,4,5-trihydroxyoxane-2-carboxylic acid (predicted data)
Alternariol = 6-({3,9-dihydroxy-1-methyl-6-oxo-6H-benzo[c]chromen-7-yl}oxy)-3,4,5-trihydroxyoxane-2-carboxylic acid (predicted data)
Alternariol = 6-({7,9-dihydroxy-1-methyl-6-oxo-6H-benzo[c]chromen-3-yl}oxy)-3,4,5-trihydroxyoxane-2-carboxylic acid (predicted data)
3,7,8,9-tetrahydroxy-1-methyl-6H-benzo[c]chromen-6-one = 3,4,5-trihydroxy-6-({3,7,9-trihydroxy-1-methyl-6-oxo-6H-benzo[c]chromen-8-yl}oxy)oxane-2-carboxylic acid (predicted data)
3,7,8,9-tetrahydroxy-1-methyl-6H-benzo[c]chromen-6-one = 3,4,5-trihydroxy-6-({3,7,8-trihydroxy-1-methyl-6-oxo-6H-benzo[c]chromen-9-yl}oxy)oxane-2-carboxylic acid (predicted data)
3,7,8,9-tetrahydroxy-1-methyl-6H-benzo[c]chromen-6-one = 3,4,5-trihydroxy-6-({3,8,9-trihydroxy-1-methyl-6-oxo-6H-benzo[c]chromen-7-yl}oxy)oxane-2-carboxylic acid (predicted data)
3,7,8,9-tetrahydroxy-1-methyl-6H-benzo[c]chromen-6-one = 3,4,5-trihydroxy-6-({7,8,9-trihydroxy-1-methyl-6-oxo-6H-benzo[c]chromen-3-yl}oxy)oxane-2-carboxylic acid (predicted data)
2,3,7,9-tetrahydroxy-1-methyl-6H-benzo[c]chromen-6-one = 3,4,5-trihydroxy-6-({3,7,9-trihydroxy-1-methyl-6-oxo-6H-benzo[c]chromen-2-yl}oxy)oxane-2-carboxylic acid (predicted data)
2,3,7,9-tetrahydroxy-1-methyl-6H-benzo[c]chromen-6-one = 3,4,5-trihydroxy-6-({2,3,7-trihydroxy-1-methyl-6-oxo-6H-benzo[c]chromen-9-yl}oxy)oxane-2-carboxylic acid (predicted data)
2,3,7,9-tetrahydroxy-1-methyl-6H-benzo[c]chromen-6-one = 3,4,5-trihydroxy-6-({2,3,9-trihydroxy-1-methyl-6-oxo-6H-benzo[c]chromen-7-yl}oxy)oxane-2-carboxylic acid (predicted data)
2,3,7,9-tetrahydroxy-1-methyl-6H-benzo[c]chromen-6-one = 3,4,5-trihydroxy-6-({2,7,9-trihydroxy-1-methyl-6-oxo-6H-benzo[c]chromen-3-yl}oxy)oxane-2-carboxylic acid (predicted data)
3,7,9-trihydroxy-1-(hydroxymethyl)-6H-benzo[c]chromen-6-one = 6-{[3,7-dihydroxy-1-(hydroxymethyl)-6-oxo-6H-benzo[c]chromen-9-yl]oxy}-3,4,5-trihydroxyoxane-2-carboxylic acid (predicted data)
3,7,9-trihydroxy-1-(hydroxymethyl)-6H-benzo[c]chromen-6-one = 6-{[3,9-dihydroxy-1-(hydroxymethyl)-6-oxo-6H-benzo[c]chromen-7-yl]oxy}-3,4,5-trihydroxyoxane-2-carboxylic acid (predicted data)
3,7,9-trihydroxy-1-(hydroxymethyl)-6H-benzo[c]chromen-6-one = 6-{[7,9-dihydroxy-1-(hydroxymethyl)-6-oxo-6H-benzo[c]chromen-3-yl]oxy}-3,4,5-trihydroxyoxane-2-carboxylic acid (predicted data)
Amentoflavone = 6-[(2-{3-[5,7-dihydroxy-2-(4-hydroxyphenyl)-4-oxo-4H-chromen-8-yl]-4-hydroxyphenyl}-5-hydroxy-4-oxo-4H-chromen-7-yl)oxy]-3,4,5-trihydroxyoxane-2-carboxylic acid (predicted data)
Amentoflavone = 6-[(2-{3-[5,7-dihydroxy-2-(4-hydroxyphenyl)-4-oxo-4H-chromen-8-yl]-4-hydroxyphenyl}-7-hydroxy-4-oxo-4H-chromen-5-yl)oxy]-3,4,5-trihydroxyoxane-2-carboxylic acid (predicted data)
Amentoflavone = 6-{2-[5,7-dihydroxy-2-(4-hydroxyphenyl)-4-oxo-4H-chromen-8-yl]-4-(5,7-dihydroxy-4-oxo-4H-chromen-2-yl)phenoxy}-3,4,5-trihydroxyoxane-2-carboxylic acid (predicted data)
Amentoflavone = 6-({8-[5-(5,7-dihydroxy-4-oxo-4H-chromen-2-yl)-2-hydroxyphenyl]-5-hydroxy-2-(4-hydroxyphenyl)-4-oxo-4H-chromen-7-yl}oxy)-3,4,5-trihydroxyoxane-2-carboxylic acid (predicted data)
Amentoflavone = 6-({8-[5-(5,7-dihydroxy-4-oxo-4H-chromen-2-yl)-2-hydroxyphenyl]-7-hydroxy-2-(4-hydroxyphenyl)-4-oxo-4H-chromen-5-yl}oxy)-3,4,5-trihydroxyoxane-2-carboxylic acid (predicted data)
Amentoflavone = 6-(4-{8-[5-(5,7-dihydroxy-4-oxo-4H-chromen-2-yl)-2-hydroxyphenyl]-5,7-dihydroxy-4-oxo-4H-chromen-2-yl}phenoxy)-3,4,5-trihydroxyoxane-2-carboxylic acid (predicted data)
Bilobetin = 6-(4-{8-[5-(5,7-dihydroxy-4-oxo-4H-chromen-2-yl)-2-methoxyphenyl]-5,7-dihydroxy-4-oxo-4H-chromen-2-yl}phenoxy)-3,4,5-trihydroxyoxane-2-carboxylic acid (predicted data)
Bilobetin = 6-({8-[5-(5,7-dihydroxy-4-oxo-4H-chromen-2-yl)-2-methoxyphenyl]-5-hydroxy-2-(4-hydroxyphenyl)-4-oxo-4H-chromen-7-yl}oxy)-3,4,5-trihydroxyoxane-2-carboxylic acid (predicted data)
Bilobetin = 6-({8-[5-(5,7-dihydroxy-4-oxo-4H-chromen-2-yl)-2-methoxyphenyl]-7-hydroxy-2-(4-hydroxyphenyl)-4-oxo-4H-chromen-5-yl}oxy)-3,4,5-trihydroxyoxane-2-carboxylic acid (predicted data)
Bilobetin = 6-[(2-{3-[5,7-dihydroxy-2-(4-hydroxyphenyl)-4-oxo-4H-chromen-8-yl]-4-methoxyphenyl}-5-hydroxy-4-oxo-4H-chromen-7-yl)oxy]-3,4,5-trihydroxyoxane-2-carboxylic acid (predicted data)
Bilobetin = 6-[(2-{3-[5,7-dihydroxy-2-(4-hydroxyphenyl)-4-oxo-4H-chromen-8-yl]-4-methoxyphenyl}-7-hydroxy-4-oxo-4H-chromen-5-yl)oxy]-3,4,5-trihydroxyoxane-2-carboxylic acid (predicted data)
trans-3,3',4',5,5',7-Hexahydroxyflavanone = 6-[2,3-dihydroxy-5-(3,5,7-trihydroxy-4-oxo-3,4-dihydro-2H-1-benzopyran-2-yl)phenoxy]-3,4,5-trihydroxyoxane-2-carboxylic acid (predicted data)
trans-3,3',4',5,5',7-Hexahydroxyflavanone = 6-[2,6-dihydroxy-4-(3,5,7-trihydroxy-4-oxo-3,4-dihydro-2H-1-benzopyran-2-yl)phenoxy]-3,4,5-trihydroxyoxane-2-carboxylic acid (predicted data)
trans-3,3',4',5,5',7-Hexahydroxyflavanone = 6-{[3,7-dihydroxy-4-oxo-2-(3,4,5-trihydroxyphenyl)-3,4-dihydro-2H-1-benzopyran-5-yl]oxy}-3,4,5-trihydroxyoxane-2-carboxylic acid (predicted data)
trans-3,3',4',5,5',7-Hexahydroxyflavanone = 6-{[3,5-dihydroxy-4-oxo-2-(3,4,5-trihydroxyphenyl)-3,4-dihydro-2H-1-benzopyran-7-yl]oxy}-3,4,5-trihydroxyoxane-2-carboxylic acid (predicted data)
1-(2,4,6-trihydroxyphenyl)-3-(3,4,5-trihydroxyphenyl)propane-1,2-dione = 6-{5-[2,3-dioxo-3-(2,4,6-trihydroxyphenyl)propyl]-2,3-dihydroxyphenoxy}-3,4,5-trihydroxyoxane-2-carboxylic acid (predicted data)
1-(2,4,6-trihydroxyphenyl)-3-(3,4,5-trihydroxyphenyl)propane-1,2-dione = 6-{4-[2,3-dioxo-3-(2,4,6-trihydroxyphenyl)propyl]-2,6-dihydroxyphenoxy}-3,4,5-trihydroxyoxane-2-carboxylic acid (predicted data)
1-(2,4,6-trihydroxyphenyl)-3-(3,4,5-trihydroxyphenyl)propane-1,2-dione = 6-{3,5-dihydroxy-2-[2-oxo-3-(3,4,5-trihydroxyphenyl)propanoyl]phenoxy}-3,4,5-trihydroxyoxane-2-carboxylic acid (predicted data)
1-(2,4,6-trihydroxyphenyl)-3-(3,4,5-trihydroxyphenyl)propane-1,2-dione = 6-{3,5-dihydroxy-4-[2-oxo-3-(3,4,5-trihydroxyphenyl)propanoyl]phenoxy}-3,4,5-trihydroxyoxane-2-carboxylic acid (predicted data)
2-(3,5-dihydroxyphenyl)-3,5,7-trihydroxy-3,4-dihydro-2H-1-benzopyran-4-one = 3,4,5-trihydroxy-6-[3-hydroxy-5-(3,5,7-trihydroxy-4-oxo-3,4-dihydro-2H-1-benzopyran-2-yl)phenoxy]oxane-2-carboxylic acid (predicted data)
2-(3,5-dihydroxyphenyl)-3,5,7-trihydroxy-3,4-dihydro-2H-1-benzopyran-4-one = 6-{[2-(3,5-dihydroxyphenyl)-3,7-dihydroxy-4-oxo-3,4-dihydro-2H-1-benzopyran-5-yl]oxy}-3,4,5-trihydroxyoxane-2-carboxylic acid (predicted data)
2-(3,5-dihydroxyphenyl)-3,5,7-trihydroxy-3,4-dihydro-2H-1-benzopyran-4-one = 6-{[2-(3,5-dihydroxyphenyl)-3,5-dihydroxy-4-oxo-3,4-dihydro-2H-1-benzopyran-7-yl]oxy}-3,4,5-trihydroxyoxane-2-carboxylic acid (predicted data)
2-oxo-3-(3,4,5-trihydroxyphenyl)propanoic acid = 6-[5-(2-carboxy-2-oxoethyl)-2,3-dihydroxyphenoxy]-3,4,5-trihydroxyoxane-2-carboxylic acid (predicted data)
2-oxo-3-(3,4,5-trihydroxyphenyl)propanoic acid = 6-[4-(2-carboxy-2-oxoethyl)-2,6-dihydroxyphenoxy]-3,4,5-trihydroxyoxane-2-carboxylic acid (predicted data)
2-oxo-3-(3,4,5-trihydroxyphenyl)propanoic acid = 3,4,5-trihydroxy-6-{[2-oxo-3-(3,4,5-trihydroxyphenyl)propanoyl]oxy}oxane-2-carboxylic acid (predicted data)
3-(3,5-dihydroxyphenyl)-1-(2,4,6-trihydroxyphenyl)propane-1,2-dione = 6-{3-[2,3-dioxo-3-(2,4,6-trihydroxyphenyl)propyl]-5-hydroxyphenoxy}-3,4,5-trihydroxyoxane-2-carboxylic acid (predicted data)
3-(3,5-dihydroxyphenyl)-1-(2,4,6-trihydroxyphenyl)propane-1,2-dione = 6-{2-[3-(3,5-dihydroxyphenyl)-2-oxopropanoyl]-3,5-dihydroxyphenoxy}-3,4,5-trihydroxyoxane-2-carboxylic acid (predicted data)
3-(3,5-dihydroxyphenyl)-1-(2,4,6-trihydroxyphenyl)propane-1,2-dione = 6-{4-[3-(3,5-dihydroxyphenyl)-2-oxopropanoyl]-3,5-dihydroxyphenoxy}-3,4,5-trihydroxyoxane-2-carboxylic acid (predicted data)
3,5,7-trihydroxy-2-(3-hydroxyphenyl)-3,4-dihydro-2H-1-benzopyran-4-one = 3,4,5-trihydroxy-6-[3-(3,5,7-trihydroxy-4-oxo-3,4-dihydro-2H-1-benzopyran-2-yl)phenoxy]oxane-2-carboxylic acid (predicted data)
3,5,7-trihydroxy-2-(3-hydroxyphenyl)-3,4-dihydro-2H-1-benzopyran-4-one = 6-{[3,7-dihydroxy-2-(3-hydroxyphenyl)-4-oxo-3,4-dihydro-2H-1-benzopyran-5-yl]oxy}-3,4,5-trihydroxyoxane-2-carboxylic acid (predicted data)
3,5,7-trihydroxy-2-(3-hydroxyphenyl)-3,4-dihydro-2H-1-benzopyran-4-one = 6-{[3,5-dihydroxy-2-(3-hydroxyphenyl)-4-oxo-3,4-dihydro-2H-1-benzopyran-7-yl]oxy}-3,4,5-trihydroxyoxane-2-carboxylic acid (predicted data)
3-(3,5-dihydroxyphenyl)-2-oxopropanoic acid = 6-[3-(2-carboxy-2-oxoethyl)-5-hydroxyphenoxy]-3,4,5-trihydroxyoxane-2-carboxylic acid (predicted data)
3-(3,5-dihydroxyphenyl)-2-oxopropanoic acid = 6-{[3-(3,5-dihydroxyphenyl)-2-oxopropanoyl]oxy}-3,4,5-trihydroxyoxane-2-carboxylic acid (predicted data)
3-(3-hydroxyphenyl)-1-(2,4,6-trihydroxyphenyl)propane-1,2-dione = 6-{3-[2,3-dioxo-3-(2,4,6-trihydroxyphenyl)propyl]phenoxy}-3,4,5-trihydroxyoxane-2-carboxylic acid (predicted data)
3-(3-hydroxyphenyl)-1-(2,4,6-trihydroxyphenyl)propane-1,2-dione = 6-{3,5-dihydroxy-2-[3-(3-hydroxyphenyl)-2-oxopropanoyl]phenoxy}-3,4,5-trihydroxyoxane-2-carboxylic acid (predicted data)
3-(3-hydroxyphenyl)-1-(2,4,6-trihydroxyphenyl)propane-1,2-dione = 6-{3,5-dihydroxy-4-[3-(3-hydroxyphenyl)-2-oxopropanoyl]phenoxy}-3,4,5-trihydroxyoxane-2-carboxylic acid (predicted data)
7-hydroxy-2-(4-hydroxyphenyl)-5-methoxy-4H-chromen-4-one = 3,4,5-trihydroxy-6-{[2-(4-hydroxyphenyl)-5-methoxy-4-oxo-4H-chromen-7-yl]oxy}oxane-2-carboxylic acid (predicted data)
7-hydroxy-2-(4-hydroxyphenyl)-5-methoxy-4H-chromen-4-one = 3,4,5-trihydroxy-6-[4-(7-hydroxy-5-methoxy-4-oxo-4H-chromen-2-yl)phenoxy]oxane-2-carboxylic acid (predicted data)
Apigenin = 3,4,5-trihydroxy-6-{[5-hydroxy-2-(4-hydroxyphenyl)-4-oxo-4H-chromen-7-yl]oxy}oxane-2-carboxylic acid (predicted data)
Apigenin = 3,4,5-trihydroxy-6-{[7-hydroxy-2-(4-hydroxyphenyl)-4-oxo-4H-chromen-5-yl]oxy}oxane-2-carboxylic acid (predicted data)
Apigenin = 6-[4-(5,7-dihydroxy-4-oxo-4H-chromen-2-yl)phenoxy]-3,4,5-trihydroxyoxane-2-carboxylic acid (predicted data)
7-hydroxy-5-methoxy-2-phenyl-4H-chromen-4-one = 3,4,5-trihydroxy-6-[(5-methoxy-4-oxo-2-phenyl-4H-chromen-7-yl)oxy]oxane-2-carboxylic acid (predicted data)
5,7-dihydroxy-2-(4-hydroxyphenyl)-3,4-dihydro-2H-1-benzopyran-4-one = naringenin-7-O-glucuronide (predicted data)
5,7-dihydroxy-2-(4-hydroxyphenyl)-3,4-dihydro-2H-1-benzopyran-4-one = 3,4,5-trihydroxy-6-{[7-hydroxy-2-(4-hydroxyphenyl)-4-oxo-3,4-dihydro-2H-1-benzopyran-5-yl]oxy}oxane-2-carboxylic acid (predicted data)
5,7-dihydroxy-2-(4-hydroxyphenyl)-3,4-dihydro-2H-1-benzopyran-4-one = 6-[4-(5,7-dihydroxy-4-oxo-3,4-dihydro-2H-1-benzopyran-2-yl)phenoxy]-3,4,5-trihydroxyoxane-2-carboxylic acid (predicted data)
5,7-Dihydroxyflavone = 3,4,5-trihydroxy-6-[(5-hydroxy-4-oxo-2-phenyl-4H-chromen-7-yl)oxy]oxane-2-carboxylic acid (predicted data)
5,7-Dihydroxyflavone = 3,4,5-trihydroxy-6-[(7-hydroxy-4-oxo-2-phenyl-4H-chromen-5-yl)oxy]oxane-2-carboxylic acid (predicted data)